# Flagellar assembly - Peribacillus sp. S4
KEGG pathway pers02040
Organism: Peribacillus sp. S4 (Prokaryotes > Bacteria > Bacilli > Peribacillus)
Derived from the reference map by orthology, which does not show that the pathway is active here.
Only part of this genome's gene assignments is listed here.
Class: Cellular Processes > Cell motility

Genes:
  flgK (ACJ9PY_25515): flagellar hook-associated protein 1 [K02396]
  flgM (ACJ9PY_25525): negative regulator of flagellin synthesis FlgM [K02398]
  hag (ACJ9PY_25490): flagellin [K02406]
  fliS (ACJ9PY_25475): flagellar secretion chaperone FliS [K02422]
  motA (ACJ9PY_03015): chemotaxis protein MotA [K02556]
  motB (ACJ9PY_03020): flagellar motor protein MotB [K02557]
  rpoD (ACJ9PY_17710): RNA polymerase primary sigma factor [K03086]
  rpoN (ACJ9PY_02915): RNA polymerase sigma-54 factor [K03092]
  rpoN (ACJ9PY_25220): RNA polymerase sigma-54 factor [K03092]
